A KEGG organism pathway
Organism: Staphylococcus aureus subsp. aureus SA957 (CA-MRSA) (Prokaryotes > Bacteria > Bacilli > Staphylococcus)
The steps and any description are KEGG's general ones. This genome's genes are matched to them by orthology.

## Reaction sequence 1
(1) trans,trans-Farnesyl diphosphate => Presqualene diphosphate. 2 trans,trans-Farnesyl diphosphate <=> Diphosphate + Presqualene diphosphate (R00702, EC 2.5.1.96). Catalysed by 4,4'-diapophytoene synthase: crtM (SA957_2400).
(2) Presqualene diphosphate => 4,4'-Diapophytoene. Presqualene diphosphate <=> 4,4'-Diapophytoene + Diphosphate (R09793, EC 2.5.1.96). Catalysed by 4,4'-diapophytoene synthase: crtM.
(3) 4,4'-Diapophytoene => 4,4'-Diaponeurosporene. 4,4'-Diapophytoene + 3 FAD <=> 4,4'-Diaponeurosporene + 3 FADH2 (R07653, EC 1.3.8.2). Catalysed by 4,4'-diapophytoene desaturase: crtN (SA957_2399).
(4) 4,4'-Diaponeurosporene => 4,4'-Diaponeurosporen-4-al. 4,4'-Diaponeurosporene + 2 Reduced acceptor + 2 Oxygen <=> 4,4'-Diaponeurosporen-4-al + 2 Acceptor + 3 H2O (R09727, EC 1.14.99.44). Catalysed by diapolycopene oxygenase: SA957_2402.
(5) 4,4'-Diaponeurosporen-4-al => 4,4'-Diaponeurosporenic acid. 4,4'-Diaponeurosporen-4-al + Reduced acceptor + Oxygen <=> 4,4'-Diaponeurosporenic acid + Acceptor + H2O (R09728, EC 1.2.99.-). Catalysed by 4,4'-diapolycopenoate synthase / 4,4'-diaponeurosporenal dehydrogenase: SA957_1846; diapolycopene oxygenase: SA957_2402.
(6) 4,4'-Diaponeurosporenic acid <=> Glucosyl-4,4'-diaponeurosporenoate (R07655, EC 2.4.1.-). Catalysed by 4,4'-diaponeurosporenoate glycosyltransferase: SA957_2401.
(7) Glucosyl-4,4'-diaponeurosporenoate <=> Staphyloxanthin (R07656, EC 2.3.1.-). Catalysed by glycosyl-4,4'-diaponeurosporenoate acyltransferase: SA957_2403.

## Further reactions
4,4'-Diaponeurosporene => 4,4'-Diaponeurosporenic acid. 4,4'-Diaponeurosporene + 3 Reduced acceptor + 3 Oxygen <=> 4,4'-Diaponeurosporenic acid + 3 Acceptor + 4 H2O (R07654). Catalysed by diapolycopene oxygenase: SA957_2402.
4,4'-Diaponeurosporene => 4,4'-Diapolycopene. 4,4'-Diaponeurosporene + FAD <=> 4,4'-Diapolycopene + FADH2 (R09746, EC 1.3.8.2). Catalysed by 4,4'-diapophytoene desaturase: crtN.
4,4'-Diapolycopene => 4,4'-Diapolycopenedial. 4,4'-Diapolycopene + 4 Reduced acceptor + 4 Oxygen <=> 4,4'-Diapolycopenedial + 4 Acceptor + 6 H2O (R09671, EC 1.14.99.44). Catalysed by diapolycopene oxygenase: SA957_2402.
4,4'-Diapolycopenedial => 4,4'-Diapolycopene-4,4'-dioate. 4,4'-Diapolycopenedial + 2 H2O + 2 Acceptor <=> 4,4'-Diapolycopene-4,4'-dioate + 2 Reduced acceptor (R11914, EC 1.2.99.10). Catalysed by 4,4'-diapolycopenoate synthase / 4,4'-diaponeurosporenal dehydrogenase: SA957_1846.

This pathway is Carotenoid biosynthesis - Staphylococcus aureus subsp. aureus SA957 (CA-MRSA).
KEGG pathway sauu00906
Class: Metabolism > Metabolism of terpenoids and polyketides

## Modules complete in this genome
Staphyloxanthin biosynthesis, bacteria, farnesyl-PP => staphyloxanthin (M01038)
